AGORA2 Escherichia coli KTE219: Nucleotide salvage pathway
Organism: Escherichia coli KTE219
4 reactions and 6 genes.

- Adenine + 5-Phospho-alpha-D-ribose 1-diphosphate -> AMP + Diphosphate in the cytosol. Adenine Phosphoribosyltransferase (EC 2.4.2.7, 2.4.2.8), encoded by A17C_RS22045 or WP_000127356.1. Rhea 16612; KEGG R00190; MetaNetX MNXR95482.
- Guanine + 5-Phospho-alpha-D-ribose 1-diphosphate -> GMP + Diphosphate in the cytosol. Guanine Phosphoribosyltransferase (EC 2.4.2.22, 2.4.2.7, 2.4.2.8), encoded by A17C_RS00830 or A17C_RS22925. Rhea 25427; KEGG R01229; MetaNetX MNXR100409.
- Hypoxanthine + 5-Phospho-alpha-D-ribose 1-diphosphate -> IMP + Diphosphate in the cytosol. Hypoxanthine Phosphoribosyltransferase (Hypoxanthine) (EC 2.4.2.8), encoded by A17C_RS00830. Rhea 17976; KEGG R01132; MetaNetX MNXR100752.
- 5-Phospho-alpha-D-ribose 1-diphosphate + uracil -> Diphosphate + UMP in the cytosol. uracil phosphoribosyltransferase (EC 2.4.2.9), encoded by unknown gene and (WP_001295473.1 or A17C_RS12300). KEGG R00966; MetaNetX MNXR105142.

Genes: A17C_RS22045, WP_000127356.1, A17C_RS00830, A17C_RS22925, WP_001295473.1, A17C_RS12300